A KEGG organism pathway
Organism: Anaplasma marginale St. Maries (Prokaryotes > Bacteria > Alphaproteobacteria > Anaplasma)
The steps and any description are KEGG's general ones. This genome's genes are matched to them by orthology.

[Reactions]
  Malonyl-CoA + Acyl-carrier protein => Malonyl-[acyl-carrier protein]. Malonyl-CoA + Acyl-carrier protein <=> CoA + Malonyl-[acyl-carrier protein] (R01626, EC 2.3.1.39). Catalysed by [acyl-carrier-protein] S-malonyltransferase: fabD (AM110).
  Apo-[acyl-carrier protein] => Acyl-carrier protein. CoA + Apo-[acyl-carrier protein] <=> Adenosine 3',5'-bisphosphate + Acyl-carrier protein (R01625, EC 2.7.8.7). Catalysed by holo-[acyl-carrier protein] synthase: acpS (AM506).

Name of this pathway: Mycolic acid biosynthesis - Anaplasma marginale St. Maries
KEGG pathway ama00074
Class: Metabolism > Lipid metabolism
